Cardiolipin Biosynthesis CL(a-13:0/i-22:0/a-13:0/a-15:0) (SMP0048498, PW049405)

Organism: Homo sapiens
Category: Disease

Reactions and transport:
1. NADH + Dihydroxyacetone phosphate + Hydrogen Ion => NAD + Glycerol 3-phosphate; enzyme: Glycerol-3-phosphate dehydrogenase [NAD(+)], cytoplasmic (GPD1)
2. Anteisotridecanoyl-CoA + Glycerol 3-phosphate => Coenzyme A + LPA(a-13:0/0:0); enzyme: Glycerol-3-phosphate acyltransferase 1, mitochondrial (GPAM)
3. LPA(a-13:0/0:0) + Isodocosanoyl-CoA => Coenzyme A + PA(a-13:0/i-22:0); enzyme: 1-acyl-sn-glycerol-3-phosphate acyltransferase epsilon (AGPAT5)
4. Cytidine triphosphate + PA(a-13:0/i-22:0) => CDP-DG(a-13:0/i-22:0) + Pyrophosphate; enzyme: Phosphatidate cytidylyltransferase 2 (CDS2); EC 2.7.7.41
5. CDP-DG(a-13:0/i-22:0) + Glycerol 3-phosphate => PGP(a-13:0/i-22:0) + Cytidine monophosphate; enzyme: CDP-diacylglycerol--glycerol-3-phosphate 3-phosphatidyltransferase, mitochondrial (PGS1); EC 2.7.8.5
6. PGP(a-13:0/i-22:0) + Water => PG(a-13:0/i-22:0) + Phosphate; enzyme: Phosphatidylglycerophosphatase and protein-tyrosine phosphatase 1 (PTPMT1)
7. CDP-DG(a-13:0/a-15:0) + PG(a-13:0/i-22:0) => Cytidine monophosphate + CL(a-13:0/i-22:0/a-13:0/a-15:0); enzyme: Cardiolipin synthase (CRLS1)

Linked pathways:
Glycolysis via Dihydroxyacetone phosphate

Proteins:
Phosphatidate cytidylyltransferase 2 (CDS2, O95674); Cardiolipin synthase (CRLS1, Q9UJA2); CDP-diacylglycerol--glycerol-3-phosphate 3-phosphatidyltransferase, mitochondrial (PGS1, Q32NB8); Glycerol-3-phosphate acyltransferase 1, mitochondrial (GPAM, Q9HCL2); Glycerol-3-phosphate dehydrogenase [NAD(+)], cytoplasmic (GPD1, P21695); Phosphatidylglycerophosphatase and protein-tyrosine phosphatase 1 (PTPMT1, Q8WUK0); 1-acyl-sn-glycerol-3-phosphate acyltransferase epsilon (AGPAT5, Q9NUQ2)

Metabolites:
Anteisotridecanoyl-CoA; CDP-DG(a-13:0/a-15:0); CDP-DG(a-13:0/i-22:0); CL(a-13:0/i-22:0/a-13:0/a-15:0); Coenzyme A; Cytidine monophosphate; Cytidine triphosphate; Dihydroxyacetone phosphate; Glycerol 3-phosphate; Hydrogen Ion; Isodocosanoyl-CoA; LPA(a-13:0/0:0); NAD; NADH; PA(a-13:0/i-22:0); PG(a-13:0/i-22:0); PGP(a-13:0/i-22:0); Phosphate; Pyrophosphate; Water

Summary:
Cardiolipin (CL) is an important component of the inner mitochondrial membrane where it constitutes about 20% of the total lipid composition. It is essential for the optimal function of numerous enzymes that are involved in mitochondrial energy metabolism. (Wikipedia) Cardiolipin biosynthesis occurs mainly in the mitochondria, but there also exists an alternative synthesis route for CDP-diacylglycerol that takes place in the endoplasmic reticulum. This second route may supplement this pathway. All membrane-localized enzymes are coloured dark green in the image. First, dihydroxyacetone phosphate (or glycerone phosphate) from glycolysis is used by the cytosolic enzyme glycerol-3-phosphate dehydrogenase [NAD(+)] to synthesize sn-glycerol 3-phosphate. Second, the mitochondrial outer membrane enzyme glycerol-3-phosphate acyltransferase esterifies an acyl-group to the sn-1 position of sn-glycerol 3-phosphate to form 1-acyl-sn-glycerol 3-phosphate (lysophosphatidic acid or LPA). Third, the enzyme 1-acyl-sn-glycerol-3-phosphate acyltransferase converts LPA into phosphatidic acid (PA or 1,2-diacyl-sn-glycerol 3-phosphate) by esterifying an acyl-group to the sn-2 position of the glycerol backbone. PA is then transferred to the inner mitochondrial membrane to continue cardiolipin synthesis. Fourth, magnesium-dependent phosphatidate cytidylyltransferase catalyzes the conversion of PA into CDP-diacylglycerol. Fifth, CDP-diacylglycerol--glycerol-3-phosphate 3-phosphatidyltransferase synthesizes phosphatidylglycerophosphate (PGP). Sixth, phosphatidylglycerophosphatase and protein-tyrosine phosphatase dephosphorylates PGP to form phosphatidylglycerol (PG). Last, cardiolipin synthase catalyzes the synthesis of cardiolipin by transferring a phosphatidyl group from a second CDP-diacylglycerol to PG. It requires a divalent metal cation cofactor. Newly synthesized cardiolipins undergo remodeling, a process carried out by the enzyme tafazzin. A mutated tafazzin gene disrupts this post-synthetic remodeling and causes Barth syndrome (BTHS), an X-linked human disease (PMID: 16973164). BTHS patients seem to lack acyl specificity and consequently, many potential cardiolipin species can exist (PMID: 16226238).

References:
PMID 16678169, PMID 21173190, PMID 22409430, PMID 18238778, PMID 16460752, PMID 24549054, PMID 7772607, PMID 14702039, PMID 17974005